ROS detoxification in Rhodococcus erythropolis SK121
Subsystem of AGORA2 Rhodococcus erythropolis SK121, a genome-scale metabolic model of Rhodococcus erythropolis SK121, version 2.01. It holds 3 reactions and 10 genes.

1. Superoxide Dismutase, EC 1.15.1.1
   2 H+ + 2 superoxide -> Hydrogen peroxide + O2  (cytosol)
   Genes: RHOER0001_RS25245 or (RHOER0001_RS21185 or RHOER0001_RS01930)

2. hydrogen peroxide reductase (thioredoxin), EC 1.11.1.7
   Hydrogen peroxide + Reduced thioredoxin -> 2 H2O + Oxidized thioredoxin  (cytosol)
   Genes: RHOER0001_RS01645 or RHOER0001_RS13510 or RHOER0001_RS20585 or RHOER0001_RS16600

3. Hydrogen-Peroxide:Hydrogen-Peroxide Oxidoreductase Ec:1.11.1.6
   2 Hydrogen peroxide -> 2 H2O + O2  (cytosol)
   Genes: RHOER0001_RS17915 or RHOER0001_RS08420 or RHOER0001_RS15350